1261062.4 (emmamglass/bacterialvaginosis_interactions): Reactions with no subsystem
Organism: Gardnerella pickettii JCP8017A
93 reactions and 40 genes.
Gene identifiers with a prefix, such as azt:TSH58p_03810, appear to be sequence matches in KEGG and can belong to other species.

1. ATP:adenylylsulfate 3'-phosphotransferase, EC 2.7.1.25
   Adenylylselenate + ATP <=> 3'-Phosphoadenylylselenate + ADP + H+  (cytosol)
   Genes: azt:TSH58p_03810 or gak:X907_0578 or rpe:RPE_1761 or abq:ABAZ39_06030

2. rxn11637
   NADPH + 3'-Phosphoadenylylselenate <=> NADP + Adenosine 3-5-bisphosphate + H+ + Selenite  (cytosol)

3. 3'(2'),5'-BISPHOSPHATE-NUCLEOTIDASE-RXN, EC 3.1.3.7
   H2O + Adenosine 3-5-bisphosphate => Phosphate + AMP  (cytosol)
   Genes: gvg:HMPREF0421_20492 or kst:KSMBR1_2007

4. Hydrogen selenide:NADP+ oxidoreductase, EC 1.8.1.2
   3 H2O + 3 NADPH + Selenide <=> 3 NADP + 10 H+ + Selenite  (cytosol)

5. Cyanoglycoside glucohydrolase, EC 3.2.1.21
   Cyanoglycoside + H2O <=> Cyanohydrin + D-Glucose  (cytosol)
   Genes: now:GBF35_11770

6. CTP:tRNA cytidylyltransferase, EC 2.7.7.72
   CTP + tRNA with a 3' cytidine <=> tRNA with a 3' CC + PPi + H+  (cytosol)
   Genes: pwo:UX70_C0001G1001

7. ATP:tRNA adenylyltransferase, EC 2.7.7.72
   tRNA with a 3' CC + ATP <=> tRNA with a 3' CCA end + PPi + H+  (cytosol)
   Genes: pwo:UX70_C0001G1001

8. Pled, EC 2.7.7.65
   2 GTP <=> cdiGMP + 2 PPi + 2 H+  (cytosol)
   Genes: dto:TOL2_C38020 or bmx:BMS_2753 or cap:CLDAP_13880 or pcay:FRD00_28285 or mbu:Mbur_1899

9. Fructokinase, EC 2.7.1.1, 2.7.1.4
   ATP + D-Fructose <=> D-fructose-6-phosphate + ADP + H+  (cytosol)
   Genes: gvh:HMPREF9231_0350

10. CTP:D-fructose-6-phosphate 1-phosphotransferase, EC 2.7.1.11
   CTP + D-fructose-6-phosphate <=> H+ + CDP + D-fructose-1,6-bisphosphate  (cytosol)

11. biotin carboxylase, EC 6.3.4.14
   Holo-[carboxylase] + ATP + H2CO3 <=> Carboxybiotin-carboxyl-carrier protein + ADP + Phosphate + H+  (cytosol)
   Genes: gvg:HMPREF0421_21230

12. N-Acetylmuramoyl-Ala amidohydrolase, EC 3.5.1.28
   N-Acetylmuramoyl-Ala + H2O <=> N-Acetyl-D-muramoate + L-Alanine  (cytosol)
   Genes: bal:BACI_c27690 or cth:Cthe_0605 or lagl:BEN83_03485 or aur:HMPREF9243_1865 or lbh:Lbuc_2119 or aft:BBF96_05200

13. Protein biosynthesis
   0.05 L-Histidine + 0.05 L-Tryptophan + 0.5 L-Alanine + 0.25 L-Arginine + 0.5 L-Asparagine + 0.5 L-Aspartate + 0.05 L-Cysteine + 0.25 L-Glutamine + 0.5 L-Glutamate + 0.5 Glycine + 0.5 L-Isoleucine + 0.5 L-Leucine + 0.5 L-Lysine + 0.25 L-Methionine + 0.5 L-Phenylalanine + 0.25 L-Proline + 0.5 L-Serine + 0.5 L-Threonine + 0.25 L-Tyrosine + 0.5 L-Valine + H2O + 20 ATP => Protein biosynthesis + 20 ADP + 20 Phosphate  (cytosol)

14. Biomass Reaction
   0.4 Protein biosynthesis + 0.15 RNA transcription + 0.05 DNA replication + 0.05 Lipid + 0.2 Cell Wall polymer + 0.2 Cofactor Pool + 20 H2O + 20 ATP => Biomass + 20 ADP + 20 Phosphate  (cytosol)

15. aminopeptidase (ala-gln)
   L-ala-L-gln + H2O <=> L-Alanine + L-Glutamine  (cytosol)

16. aminopeptidase (met-ala)
   L-met-L-ala + H2O <=> L-Alanine + L-Methionine  (cytosol)

17. aminopeptidase (ala-his)
   L-ala-L-his + H2O <=> L-Alanine + L-Histidine  (cytosol)

18. aminopeptidase (ala-leu)
   L-ala-L-leu + H2O <=> L-Alanine + L-Leucine  (cytosol)

19. Alpha-Amylase, Amy3, Putative / 1,4-Alpha-D-Glucan Glucanohydrolase, Putative, EC 3.2.1.1
   Starch <=> Dextrin  (cytosol)
   Genes: gvg:HMPREF0421_20579

20. Udp-Glucose:1,2-Diacyl-3-O-(Alpha-D-Glucopyranosyl)-Sn-Glycerol (1->2) Glucosyltransferase, EC 2.4.1.208
   1,2-Diacyl-3-O-(alpha-D-glucopyranosyl)-sn-glycerol + UDP-glucose <=> Glcalpha1->2Glcalpha1->3acyl2Gro + UDP  (cytosol)
   Genes: fma:FMG_0874

21. Monocarboxylic acid amide amidohydrolase, EC 3.5.1.4
   Monocarboxylic acid amide + H2O <=> Carboxylic acid + NH3  (cytosol)
   Genes: lagg:B0E33_10030 or vei:Veis_0353

22. dTDPglucose 4-epimerase, EC 5.1.3.2
   dTDPglucose <=> dTDP-galactose  (cytosol)
   Genes: con:TQ29_09885 or gva:HMPREF0424_1119

23. Se-Adenosylselenohomocysteine hydrolase, EC 3.3.1.1
   Se-Adenosylselenohomocysteine + H2O <=> Selenohomocysteine + Adenosine  (cytosol)
   Genes: gvh:HMPREF9231_1173

24. Atp:L-Selenomethione S-Adenosyltransferase, EC 2.5.1.6
   H2O + ATP + Selenomethionine <=> Se-Adenosylselenomethionine + Phosphate + PPi + H+  (cytosol)
   Genes: gvh:HMPREF9231_0802 or geq:CG018_04705

25. Os03g0599800 protein, EC 5.4.99.30
   UDP-L-arabinofuranose <=> UDP-L-arabinose  (cytosol)
   Genes: gvg:HMPREF0421_20414 or clz:BIU88_00895

26. R05617_c
   14 Farnesylfarnesylgeraniol + 37 1-4-Dihydroxy-2-naphthoate <=> 47 2dmmq7 + 27 CO2 + 14 PPi + 135 H+  (cytosol)
   Genes: gvh:HMPREF9231_0993

27. Udp Glucose Nad 6 Oxidoreductase
   H2O + NAD + UDP-glucose => UDPglucuronate + NADH + 4 H+  (cytosol)
   Genes: sst:SSUST3_0748

28. (S)-2-Acetolactate pyruvate-lyase (carboxylating), EC 2.2.1.6
   2-Hydroxyethyl-ThPP + Pyruvate <=> (2S)-2-hydroxy-2-methyl-3-oxobutanoate + TPP  (cytosol)
   Genes: gvh:HMPREF9231_0674

29. (S)-2-Aceto-2-hydroxybutanoate pyruvate-lyase (carboxylating), EC 2.2.1.6
   2-Oxobutyrate + 2-Hydroxyethyl-ThPP <=> 2-Aceto-2-hydroxybutanoate + TPP  (cytosol)
   Genes: gvh:HMPREF9231_0674

30. 2-Acetolactate pyruvate-lyase (carboxylating), EC 2.2.1.6
   Pyruvate + 2-Hydroxyethyl-ThPP <=> TPP + ALCTT  (cytosol)
   Genes: gvh:HMPREF9231_0674

31. ATP:N-acetyl-D-glucosamine 1-phosphotransferase, EC 2.7.1.162
   ATP + N-Acetyl-beta-D-glucosamine <=> 2-acetamido-2-deoxy-1-O-phosphonato-alpha-D-glucopyranose + ADP + H+  (cytosol)
   Genes: mro:MROS_1678 or cgrn:4412665_01849

32. Glucose 6-Phosphate Dehydrogenase (G6P-A), EC 1.1.1.49
   NADP + 6-O-phosphonato-alpha-D-glucopyranose <=> NADPH + H+ + 6-phospho-D-glucono-1-5-lactone  (cytosol)
   Genes: gvg:HMPREF0421_21326

33. Decaprenyl diphosphate synthase
   7 Isopentenyldiphosphate + Farnesyldiphosphate <=> (E,E,E,E,E,E,E,Z,Z) Decaprenyl diphosphate + 7 PPi + 7 H+  (cytosol)

34. undecaprenyl-diphosphate synthase
   (E,E,E,E,E,E,E,Z,Z) Decaprenyl diphosphate + Isopentenyldiphosphate <=> PPi + H+ + Bactoprenyl diphosphate  (cytosol)

35. RNA transcription
   0.5 CTP + 0.5 UTP + 2 ATP + 0.5 GTP + H2O => RNA transcription + 2 ADP + 2 Phosphate + PPi  (cytosol)

36. rxn11511, EC 3.5.-.-
   Fructoselysine 6-phosphate + H2O <=> L-Lysine + D-glucose-6-phosphate  (cytosol)

37. (E)-Octaprenyl-Diphosphate:Isopentenyl-Diphosphate Octaprenyltranstransferase, EC 2.5.1.-, 2.5.1.84, 2.5.1.85
   Isopentenyldiphosphate + Farnesylfarnesylgeraniol => Solanesyl diphosphate + PPi + H+  (cytosol)

38. OPPSYN-RXN, EC 2.5.1.-
   Isopentenyldiphosphate + Solanesyl diphosphate => PPi + H+ + (2E,6E,10E,14E,18E,22E,26E,30E,34E)-3,7,11,15,19,23,27,31,35,39-decamethyltetraconta-2,6,10,14,18,22,26,30,34,38-decaen-1-yl diphosphate  (cytosol)

39. undecaprenyl-diphosphate synthase
   (2E,6E,10E,14E,18E,22E,26E,30E,34E)-3,7,11,15,19,23,27,31,35,39-decamethyltetraconta-2,6,10,14,18,22,26,30,34,38-decaen-1-yl diphosphate + Isopentenyldiphosphate => PPi + H+ + Bactoprenyl diphosphate  (cytosol)

40. Nicotinate Nucleotide Pyrophosphate Phosphoribosyltransferase Carboxylating
   3 Quinolinate + H+ + 5 PRPP => 6 PPi + 13 CO + 3 Nicotinate ribonucleotide  (cytosol)

41. rxn44864_c
   L-Tyrosine <=> Phenol + Dehydroalanine  (cytosol)

42. Phenyl Acetate Acetylhydrolase, EC 3.1.1.2
   Phenol + Acetate + H+ <=> PACT + H2O  (cytosol)

43. diacylglycerol kinase (n-C16:0), EC 2.7.1.107
   1,2-Diacyl-sn-glycerol dihexadecanoyl + ATP <=> 1,2-dihexadecanoyl-sn-glycerol 3-phosphate + ADP  (cytosol)

44. palmitoyl-1-acylglycerol-3-phosphate O-acyltransferase, EC 2.3.1.51
   Palmitoyl-CoA + 1-hexadecanoyl-sn-glycerol 3-phosphate <=> CoA + 1,2-dihexadecanoyl-sn-glycerol 3-phosphate  (cytosol)

45. Glycerol-3-Phosphate: Acyl-Coa Acyltransferase (16:0), EC 2.3.1.15
   H+ + Glycerol-3-phosphate + Palmitoyl-CoA <=> 1-hexadecanoyl-sn-glycerol 3-phosphate + CoA  (cytosol)

46. Ornithine Aminotransferase
   2,5-Diaminopentanoate + 2-Oxoglutarate <=> L-Glutamate + L-Glutamate5-semialdehyde  (cytosol)

47. phosphatidylglycerol phosphate phosphatase (n-C16:0), EC 3.1.3.27
   Phosphatidylglycerophosphate dihexadecanoyl + H2O <=> Phosphatidylglycerol dihexadecanoyl + Phosphate + H+  (cytosol)

48. Phospholipase A1 (phosphatidylglycerol, n-C16:0) (periplasm), EC 3.1.1.32
   H2O + Phosphatidylglycerol dihexadecanoyl <=> 2-Acyl-sn-glycero-3-phosphoglycerol hexadecanoyl + H+ + Palmitate  (cytosol)

49. Lysophospholipase L2 (2-acylglycerophosphoglycerol, n-C16:0), EC 3.1.1.5
   H2O + 2-Acyl-sn-glycero-3-phosphoglycerol hexadecanoyl <=> H+ + Palmitate + Glycerophosphoglycerol  (cytosol)

50. Lysophospholipase L1 (2-acylglycerophosphoglycerol, n-C18:0) (periplasm), EC 3.1.1.5
   1-Acyl-sn-glycero-3-phosphoglycerol octadecanoyl + H2O <=> Glycerophosphoglycerol + H+ + ocdca  (cytosol)

51. Phospholipase A2 (phosphatidylglycerol, n-C18:0) (periplasm), EC 3.1.1.4
   Phosphatidylglycerol dioctadecanoyl + H2O <=> H+ + ocdca + 1-Acyl-sn-glycero-3-phosphoglycerol octadecanoyl  (cytosol)

52. protoporphyrinogen oxidase anaerobic
   ProtoporphyrinogenIX <=> 6 H+ + Protoporphyrin  (cytosol)

53. Protoporphyrinogen oxidase, EC 1.3.3.4
   3 O2 + 6 H+ + ProtoporphyrinogenIX <=> 6 H2O + Protoporphyrin  (cytosol)

54. ornithine carbamoyltransferase, EC 2.1.3.3
   Carbamoylphosphate + 2,5-Diaminopentanoate => Phosphate + H+ + Citrulline  (cytosol)

55. Pyridoxal 5'-Phosphate Synthase (Glutamine Hydrolyzing), EC 4.3.3.6
   NH3 + ribose-5-phosphate + Glyceraldehyde3-phosphate => Pyridoxal phosphate + 4 H2O + Phosphate + H+  (cytosol)

56. aminopeptidase (pro-gly), EC 3.4.11.2
   L-Prolinylglycine + H2O => Glycine + 2 H+ + L-Proline  (cytosol)

57. Acetyl-Phosphate Ammonia:Thioredoxin Disulfide Oxidoreductase(Glycine-Forming), EC 1.21.4.2
   H2O + NH3 + Acetylphosphate + trdox <=> Phosphate + Glycine + H+ + trdrd  (cytosol)

58. aminopeptidase (gly-asn)
   gly-L-asn + H2O <=> Glycine + L-Asparagine  (cytosol)

59. O3-Acetyl-L-serine acetate-lyase (adding hydrogen sulfide), EC 2.5.1.47, 2.5.1.49
   H2S2O3 + O-Acetyl-L-serine + trdrd <=> Acetate + Sulfite + H+ + L-Cysteine + trdox  (cytosol)
   Genes: gva:HMPREF0424_0549 or pfla:Pflav_073950

60. Hydrogen Sulfide Nadp Oxidoreductase
   3 H2O + NADP + H2S <=> NADPH + 5 H+ + Sulfite  (cytosol)

61. Amp,Sulfite:Thioredoxin-Disulfide Oxidoreductase(Adenosine-5'-Phosphosulfate-Forming), EC 1.8.4.10
   APS + trdrd <=> AMP + H+ + Sulfite + trdox  (cytosol)

62. biotin synthase (ala-L producing)
   Dethiobiotin + L-Cysteine => L-Alanine + 2 H+ + BIOT  (cytosol)

63. Cofactor Pool
   0.005 Fe2+ + 0.005 BIOT + 0.005 PAN + 0.005 Pyridoxol + 0.005 Folate + 0.005 Nicotinamide + 0.005 ABEE + 0.005 Riboflavin + 0.005 Thiamin + 0.005 Co2+ + 0.005 Mn2+ + 0.005 Mg + 0.005 Na+ + 0.005 Ca2+ + 0.005 K+ + 0.005 Cl- + 0.005 Acetyl-CoA + 0.0005 CoA + 0.0005 FAD + 0.005 NAD + 0.005 NADH + 0.005 NADP + 0.005 NADPH + 0.005 ATP + 0.005 ADP + 0.5 Phosphate + 0.005 PPi + 0.005 GTP + 0.005 GDP => Cofactor Pool  (cytosol)

64. 5',5'''-P-1,P-4-tetraphosphate phosphorylase
   ADP + GTP + H+ <=> H2O + Phosphate + AppppA  (cytosol)

65. Aldehyde Dehydrogenase [Nad(P)+], EC 1.2.1.3, 1.2.1.5
   octanoate + NADH => alpha-Tolualdehyde + H2O + NAD + 6 H+  (cytosol)

66. Peptidoglycan synthesis
   Undecaprenyl-diphospho-N-acetylmuramoyl-(N-acetylglucosamine)-L-alanyl-gamma-D-glutamyl-L-lysyl-D-alanyl-D-alanine + Undecaprenyl-diphospho-N-acetylmuramoyl--N-acetylglucosamine-L-ala-D-glu-meso-2-6-diaminopimeloyl-D-ala-D-ala + 4 ATP + H2O => generic peptidoglycan (mass) + Bactoprenyl diphosphate + 0.5 D-Alanine + 4 ADP + 4 Phosphate  (cytosol)

67. UDP-N-acetylmuramoyl-L-alanyl-D-gamma-glutamyl-meso-2,6-diaminopimelate-D-alanine L,D-carboxypeptidase
   UDP-N-acetylmuramoyl-L-alanyl-D-gamma-glutamyl-meso-2,6-diaminopimelate-D-alanine + H2O <=> D-Alanine + UDP-N-acetylmuramoyl-L-alanyl-D-gamma-glutamyl-meso-2-6-diaminopimelate  (cytosol)

68. Gram positive cell wall biosynthesis
   0.05 Teichoic acid + 1.5 generic peptidoglycan (mass) => Cell Wall polymer  (cytosol)

69. Pyruvate Oxidase (2)
   H2O + 1.5 O2 + Phosphate + Pyruvate + H+ <=> CO2 + 2 H2O2 + Acetylphosphate  (cytosol)

70. Sodium Pump, EC 3.6.3.9, 7.2.2.l
   2 K+ [extracellular] + H2O [extracellular] + ATP [cytosol] + 3 Na+ [extracellular] <=> 2 K+ [cytosol] + ADP [cytosol] + Phosphate [cytosol] + H+ [cytosol] + 3 Na+ [cytosol]

71. Phosphatidylglycerol synthase (n-C14:0), EC 2.7.8.5
   CDP-1,2-ditetradecanoylglycerol + Glycerol-3-phosphate <=> Phosphatidylglycerophosphate ditetradecanoyl + CMP  (cytosol)

72. Lipid composition
   0.005 Phosphatidylglycerophosphate ditetradecanoyl + 0.005 Phosphatidylglycerophosphate dihexadecanoyl + 0.005 Phosphatidylglycerol dioctadecanoyl + 0.005 Diglucosyl-1,2 dipalmitoylglycerol + 0.005 Diglucosyl-1,2 dimyristoylglycerol + 0.005 Monoglucosyl-1,2 dipalmitoylglycerol + 0.005 Monoglucosyl-1,2 dimyristoylglycerol => Lipid  (cytosol)

73. glycerol-3-phosphate acyltransferase (C14:0), EC 2.3.1.15
   Glycerol-3-phosphate + Myristoyl-ACP <=> ACP + 1-tetradecanoyl-sn-glycerol 3-phosphate  (cytosol)

74. 1-tetradecanoyl-sn-glycerol 3-phosphate O-acyltransferase (n-C14:0), EC 2.3.1.51
   1-tetradecanoyl-sn-glycerol 3-phosphate + H+ + Myristoyl-ACP <=> 1,2-ditetradecanoyl-sn-glycerol 3-phosphate + ACP  (cytosol)

75. acyl-[acyl-carrier-protein] synthetase  (n-C8:0), EC 6.2.1.20, 6.2.1.47
   octanoate + ATP + ACP <=> PPi + AMP + H+ + Octanoyl-ACP  (cytosol)

76. CDP-Diacylglycerol pyrophostatase (n-C14:0), EC 3.6.1.26
   CDP-1,2-ditetradecanoylglycerol + H2O <=> CMP + H+ + 1,2-ditetradecanoyl-sn-glycerol 3-phosphate  (cytosol)

77. diacylglycerol kinase (n-C14:0), EC 2.7.1.107
   ATP + 1,2-Diacyl-sn-glycerol ditetradecanoyl <=> ADP + 1,2-ditetradecanoyl-sn-glycerol 3-phosphate  (cytosol)

78. UTP:D-fructose-6-phosphate 1-phosphotransferase, EC 2.7.1.11
   UTP + 6-O-phosphonato-beta-D-fructofuranose <=> UDP + H+ + 1,6-di-O-phosphonato-beta-D-fructofuranose  (cytosol)

79. UDP-N-acetylmuramate:L-alanyl-gamma-D-glutamyl-meso-diaminopimelate-D-alanine ligase
   L-alanine-D-glutamate-meso-2,6-diaminoheptanedioate-D-alanine + ATP + UDP-MurNAc <=> ADP + Phosphate + H+ + UDP-N-acetylmuramoyl-L-alanyl-D-gamma-glutamyl-meso-2,6-diaminopimelate-D-alanine  (cytosol)

80. palmitoyl-UDP-glucosyltransferase (monoglucosyl)
   UDP-glucose + 1,2-Diacyl-sn-glycerol dihexadecanoyl <=> UDP + Monoglucosyl-1,2 dipalmitoylglycerol  (cytosol)

81. palmitoyl-UDP-glucosyltransferase (diglucosyl)
   Monoglucosyl-1,2 dipalmitoylglycerol + UDP-glucose <=> Diglucosyl-1,2 dipalmitoylglycerol + UDP  (cytosol)

82. myristoyl-UDP-glucosyltransferase (monoglucosyl)
   1,2-Diacyl-sn-glycerol ditetradecanoyl + UDP-glucose <=> UDP + Monoglucosyl-1,2 dimyristoylglycerol  (cytosol)

83. myristoyl-UDP-glucosyltransferase (diglucosyl)
   Monoglucosyl-1,2 dimyristoylglycerol + UDP-glucose <=> Diglucosyl-1,2 dimyristoylglycerol + UDP  (cytosol)

84. fatty-acid--CoA ligase (n-C24:0), peroxisomal
   ATP + CoA + tetracosanoate => Lignoceroyl-CoA + PPi + AMP + H+  (cytosol)

85. fatty acid oxidation (tetradecansoyl-CoA), peroxisomal
   Lignoceroyl-CoA + 3 H2O + 3 NAD + 3 O2 + 3 CoA <=> 3 NADH + 3 Acetyl-CoA + 3 H2O2 + 3 H+ + strcoa  (cytosol)

86. Fatty acid oxidation (double bond on odd num. carbon), peroxisomal
   6 H2O + 6 NAD + 5 O2 + 6 CoA + Tetradecenoyl-CoA <=> 6 NADH + 7 Acetyl-CoA + 5 H2O2 + 7 H+  (cytosol)

87. acyl carrier protein synthase, mitochondrial
   H2O + CoA => Adenosine 3-5-bisphosphate + 2 H+ + Phosphopantetheine  (cytosol)

88. DNA replication
   dATP + 0.5 dCTP + TTP + 0.5 dGTP + 4 ATP + H2O => DNA replication + 4 ADP + 4 Phosphate + PPi  (cytosol)

89. L-Aspartate:ammonia ligase (ADP-forming), EC 6.3.1.4
   ATP + NH3 + L-Aspartate => L-Asparagine + ADP + Phosphate + H+  (cytosol)

90. Teichoic acid biosynthesis
   N-Acetyl-beta-D-mannosaminyl-1,4-N-acetyl-D- glucosaminyldiphosphoundecaprenol + CDPglycerol => CMP + Teichoic acid  (cytosol)

91. rxn41598_c, EC 1.18.6.2
   40 H2O + 40 ATP + N2 + 12 Reduced-ferredoxins <=> 40 ADP + 40 Phosphate + 2 NH3 + 26 H+ + 3 H2 + 12 Oxidized-ferredoxins  (cytosol)

92. nitrogenase
   8 ferredoxin (reduced) 2[4Fe-4S] + 32 H2O + 32 ATP + N2 <=> 8 ferredoxin (oxidized) 2[4Fe-4S] + 32 ADP + 32 Phosphate + 2 NH3 + 22 H+ + H2  (cytosol)

93. indolepyruvate ferredoxin oxidoreductase (phenylpyvurate)
   CoA + Phenylpyruvate + 2 ferredoxin (oxidized) 2[4Fe-4S] <=> CO2 + H+ + Phenylacetyl-CoA + 2 ferredoxin (reduced) 2[4Fe-4S]  (cytosol)

Genes: azt:TSH58p_03810, gak:X907_0578, rpe:RPE_1761, abq:ABAZ39_06030, now:GBF35_11770, pwo:UX70_C0001G1001, dto:TOL2_C38020, bmx:BMS_2753, cap:CLDAP_13880, pcay:FRD00_28285, mbu:Mbur_1899, gvh:HMPREF9231_0350, gvg:HMPREF0421_20492, kst:KSMBR1_2007, gvg:HMPREF0421_21230, bal:BACI_c27690, cth:Cthe_0605, lagl:BEN83_03485, aur:HMPREF9243_1865, lbh:Lbuc_2119, aft:BBF96_05200, gvg:HMPREF0421_20579, fma:FMG_0874, lagg:B0E33_10030, vei:Veis_0353, con:TQ29_09885, gva:HMPREF0424_1119, gvh:HMPREF9231_1173, gvh:HMPREF9231_0802, geq:CG018_04705, gvg:HMPREF0421_20414, clz:BIU88_00895, gvh:HMPREF9231_0993, gva:HMPREF0424_0549, pfla:Pflav_073950, sst:SSUST3_0748, gvh:HMPREF9231_0674, mro:MROS_1678, cgrn:4412665_01849, gvg:HMPREF0421_21326